Lactobacillus brevis strain JK09 (Tjmoutinho/Lactobacillus): Naphthalene degradation
Organism: Levilactobacillus brevis
7 reactions and 5 genes.
The model file names no subsystems; reactions are grouped by the subsystem or pathway that their identifiers have in BiGG, VMH, KEGG or MetaCyc, so a group may be only a fragment of its pathway.

1. rxn04723 (rxn04723_c), EC 1.2.1.-
   H2O + NAD + 3-Methylsalicylaldehyde <-> NADH + 2 H+ + 3-Methylsalicylate  (cytosol)
   Genes: 1580_._133_._peg_._264

2. (2-naphthyl)methanol:NAD+ oxidoreductase (rxn04736_c), EC 1.1.1.1
   NAD + (2-Naphthyl)methanol <-> NADH + H+ + 2-Naphthaldehyde  (cytosol)
   Genes: 1580_._133_._peg_._2191 or 1580_._133_._peg_._319 or 1580_._133_._peg_._508 or 1580_._133_._peg_._702

3. rxn04737 (rxn04737_c), EC 1.2.1.-
   H2O + NAD + 2-Naphthaldehyde <-> NADH + 2 H+ + 2-Naphthoic acid  (cytosol)
   Genes: 1580_._133_._peg_._264

4. salicylaldehyde:NAD+ oxidoreductase (rxn02107_c), EC 1.2.1.-, 1.2.1.65
   H2O + NAD + Salicylaldehyde <-> NADH + 2 H+ + SALC  (cytosol)
   Genes: 1580_._133_._peg_._264

5. 1-hydroxymethylnaphthalene:NAD+ oxidoreductase (rxn04726_c), EC 1.1.1.1
   NAD + 1-Naphthalenemethanol <-> NADH + H+ + 1-Naphthaldehyde  (cytosol)
   Genes: 1580_._133_._peg_._2191 or 1580_._133_._peg_._319 or 1580_._133_._peg_._508 or 1580_._133_._peg_._702

6. rxn04727 (rxn04727_c), EC 1.2.1.-
   H2O + NAD + 1-Naphthaldehyde <-> NADH + 2 H+ + 1-Naphthoic acid  (cytosol)
   Genes: 1580_._133_._peg_._264

7. rxn04744 (rxn04744_c), EC 1.2.1.-
   H2O + NAD + 4-Hydroxymethylsalicylaldehyde <-> NADH + 2 H+ + 4-Hydroxymethylsalicylate  (cytosol)
   Genes: 1580_._133_._peg_._264

Genes: 1580_._133_._peg_._264, 1580_._133_._peg_._2191, 1580_._133_._peg_._319, 1580_._133_._peg_._508, 1580_._133_._peg_._702